One subsystem of Gut microbiome atlas model msp_0706, a genome-scale metabolic model of Dorea sp. Marseille-P4003 (metagenomic species pangenome msp_0706): 4 reactions.
The model file names no subsystems; reactions are grouped by the subsystem or pathway that their identifiers have in BiGG, VMH, KEGG or MetaCyc, so a group may be only a fragment of its pathway.

1. L-Tyrosine:2-oxoglutarate aminotransferase, EC 2.6.1.1, 2.6.1.1, 2.6.1.9, 2.6.1.5, 2.6.1.57, 2.6.1.9
   2-Oxoglutarate + L-Tyrosine <-> L-Glutamate + p-hydroxyphenylpyruvate  (cytosol)

2. 4-Coumarate:CoA ligase (AMP-forming), EC 6.2.1.12
   ATP + CoA + H+ + 4-Coumarate -> PPi + AMP + 4-Coumaroyl-CoA  (cytosol)

3. 2-succinyl-5-enolpyruvyl-6-hydroxy-3-cyclohexene-1-carboxylate, EC 2.2.1.9
   2-Oxoglutarate + H+ + Isochorismate -> CO2 + 2-Succinyl-5-enolpyruvyl-6-hydroxy-3-cyclohexene-1-carboxylate  (cytosol)

4. 2-succinyl-6-hydroxy-2,4-cyclohexadiene-1-carboxylate synthase, EC 4.2.99.20
   2-Succinyl-5-enolpyruvyl-6-hydroxy-3-cyclohexene-1-carboxylate -> Pyruvate + SHCHC  (cytosol)

Subsystem: Ubiquinone and other terpenoid-quinone biosynthesis